KBase model GCF_000177615.2: Reactions with no subsystem (part 2 of 2)
Organism: Candidatus Protofrankia datiscae
206 reactions and 219 genes.

- NADPH + H+ + 14-methyl-3-oxo-hexa-decanoyl-ACP ⇌ NADP + 14-methyl-3-hydroxy-hexa-decanoyl-ACP in the cytosol. 14-methyl-3-oxo-hexa-decanoyl-ACP:NADP+ oxidoreductase (EC 1.1.1.0), encoded by FSYMDG_RS16685 and FSYMDG_RS13325 and FSYMDG_RS03100 and FSYMDG_RS09870 and FSYMDG_RS06940 and FSYMDG_RS08975 and FSYMDG_RS15085 and FSYMDG_RS09330 and FSYMDG_RS09965 and FSYMDG_RS08635 and FSYMDG_RS17525 and FSYMDG_RS09850 and FSYMDG_RS10035.
- 14-methyl-3-hydroxy-hexa-decanoyl-ACP → H2O + 14-methyl-trans-hexa-dec-2-enoyl-ACP in the cytosol. 14-methyl-3-hydroxy-hexa-decanoyl-ACP hydro-lyase (EC 4.2.1.0), no gene assigned.
- NADH + H+ + 14-methyl-trans-hexa-dec-2-enoyl-ACP → NAD + 14-methyl-hexa-decanoyl-ACP in the cytosol. 14-methyl-trans-hexa-dec-2-enoyl-ACP:NAD+ oxidoreductase (A-specific) (EC 1.3.1.0), encoded by FSYMDG_RS08615.
- 24 UDP-N-acetylglucosamine + Anteisoheptadecanoyllipoteichoic acid (n=24), linked, unsubstituted ⇌ 24 UDP + Anteisoheptadecanoyllipoteichoic acid (n=24), linked, N-acetyl-D-glucosamine in the cytosol. anteisoheptadecanoyl-lipoteichoic acid synthesis (n=24), linked, N-acetylglucosamine substituted (EC 2.7.8.-), encoded by FSYMDG_RS08235 and FSYMDG_RS18960.
- Citrate ⇌ Isocitrate in the cytosol. citrate hydroxymutase (EC 4.2.1.3), encoded by FSYMDG_RS10655.
- → DNA replication in the cytosol. DNA replication, encoded by FSYMDG_RS15270 and FSYMDG_RS21360 and FSYMDG_RS08015 and FSYMDG_RS23060 and FSYMDG_RS02935 and FSYMDG_RS18350 and FSYMDG_RS07860 and FSYMDG_RS08740 and FSYMDG_RS18140 and FSYMDG_RS22865 and FSYMDG_RS21350 and FSYMDG_RS08735 and FSYMDG_RS00055 and FSYMDG_RS19085 and FSYMDG_RS18585 and FSYMDG_RS00035 and FSYMDG_RS21450 and FSYMDG_RS00050 and FSYMDG_RS16340 and FSYMDG_RS00635 and FSYMDG_RS22190 and FSYMDG_RS19190 and FSYMDG_RS22365 and FSYMDG_RS00030 and FSYMDG_RS16595.
- Isopentenyldiphosphate + all-trans-Heptaprenyl diphosphate → PPi + H+ + Farnesylfarnesylgeraniol in the cytosol. rxn12008 (EC 2.5.1.-), encoded by FSYMDG_RS19685.
- Isopentenyldiphosphate + Farnesylfarnesylgeraniol → PPi + H+ + Solanesyl diphosphate in the cytosol. (E)-octaprenyl-diphosphate:isopentenyl-diphosphate octaprenyltranstransferase (EC 2.5.1.-, 2.5.1.84, 2.5.1.85), encoded by FSYMDG_RS19685.
- H2O + gly-asp-L ⇌ Glycine + L-Aspartate in the cytosol. aminopeptidase (EC 3.4.13.18), encoded by (FSYMDG_RS19395 and FSYMDG_RS10990) or (FSYMDG_RS04165 and FSYMDG_RS15875) or FSYMDG_RS07315.
- H2O + Gly-Phe ⇌ Glycine + L-Phenylalanine in the cytosol. Gly-Phe aminopeptidase (EC 3.4.11.2), encoded by (FSYMDG_RS19395 and FSYMDG_RS10990) or (FSYMDG_RS04165 and FSYMDG_RS15875) or FSYMDG_RS07315.
- H2O + L-alanylglycine ⇌ Glycine + L-Alanine in the cytosol. aminopeptidase (EC 3.4.13.18), encoded by (FSYMDG_RS19395 and FSYMDG_RS10990) or (FSYMDG_RS04165 and FSYMDG_RS15875) or FSYMDG_RS07315.
- H2O + Gly-Tyr ⇌ Glycine + L-Tyrosine in the cytosol. Gly-Try aminopeptidase (EC 3.4.11.2), encoded by (FSYMDG_RS19395 and FSYMDG_RS10990) or (FSYMDG_RS04165 and FSYMDG_RS15875) or FSYMDG_RS07315.
- H2O + Gly-Gln ⇌ Glycine + L-Glutamine in the cytosol. aminopeptidase (EC 3.4.13.18), encoded by (FSYMDG_RS19395 and FSYMDG_RS10990) or (FSYMDG_RS04165 and FSYMDG_RS15875) or FSYMDG_RS07315.
- H2O + Gly-Cys ⇌ Glycine + L-Cysteine in the cytosol. Gly-Cys aminopeptidase (EC 3.4.11.2), encoded by (FSYMDG_RS19395 and FSYMDG_RS10990) or (FSYMDG_RS04165 and FSYMDG_RS15875) or FSYMDG_RS07315.
- H2O + gly-glu-L ⇌ L-Glutamate + Glycine in the cytosol. methionyl aminopeptidase, encoded by (FSYMDG_RS19395 and FSYMDG_RS10990) or (FSYMDG_RS04165 and FSYMDG_RS15875) or FSYMDG_RS07315.
- ATP + L-Glutamate + 10-Formyltetrahydrofolate → ADP + Phosphate + H+ + 10-Formyl-THF-L-glutamate in the cytosol. 10-Formyltetrahydrofolate:L-glutamate ligase (ADP-forming) (EC 6.3.2.12, 6.3.2.17), encoded by FSYMDG_RS07440.
- H2O + ala-L-glu-L ⇌ L-Glutamate + L-Alanine in the cytosol. methionyl aminopeptidase, encoded by (FSYMDG_RS19395 and FSYMDG_RS10990) or (FSYMDG_RS04165 and FSYMDG_RS15875) or FSYMDG_RS07315.
- 2-Oxoglutarate + 4-Hydroxy-L-glutamate ⇌ L-Glutamate + 4-Hydroxy-2-oxoglutarate in the cytosol. 4-Hydroxy-L-glutamate:2-oxoglutarate aminotransferase (EC 2.6.1.23), encoded by FSYMDG_RS19595.
- H2O + ala-L-Thr-L ⇌ L-Alanine + L-Threonine in the cytosol. methionyl aminopeptidase, encoded by (FSYMDG_RS19395 and FSYMDG_RS10990) or (FSYMDG_RS04165 and FSYMDG_RS15875) or FSYMDG_RS07315.
- H2O + Ala-Gln ⇌ L-Alanine + L-Glutamine in the cytosol. aminopeptidase (EC 3.4.13.18), encoded by (FSYMDG_RS19395 and FSYMDG_RS10990) or (FSYMDG_RS04165 and FSYMDG_RS15875) or FSYMDG_RS07315.
- H2O + ala-L-asp-L ⇌ L-Alanine + L-Aspartate in the cytosol. aminopeptidase (EC 3.4.13.18), encoded by (FSYMDG_RS19395 and FSYMDG_RS10990) or (FSYMDG_RS04165 and FSYMDG_RS15875) or FSYMDG_RS07315.
- H2O + Ala-His ⇌ L-Alanine + L-Histidine in the cytosol. aminopeptidase (EC 3.4.13.18), encoded by (FSYMDG_RS19395 and FSYMDG_RS10990) or (FSYMDG_RS04165 and FSYMDG_RS15875) or FSYMDG_RS07315.
- H2O + H+ + met-L-ala-L ⇌ L-Alanine + L-Methionine in the cytosol. methionyl aminopeptidase, encoded by (FSYMDG_RS19395 and FSYMDG_RS10990) or (FSYMDG_RS04165 and FSYMDG_RS15875) or FSYMDG_RS07315.
- H2O + Gly-Met ⇌ Glycine + L-Methionine in the cytosol. aminopeptidase (EC 3.4.13.18), encoded by (FSYMDG_RS19395 and FSYMDG_RS10990) or (FSYMDG_RS04165 and FSYMDG_RS15875) or FSYMDG_RS07315.
- H2O + Gly-Leu ⇌ Glycine + L-Leucine in the cytosol. Gly-Leu aminopeptidase (EC 3.4.11.2), encoded by (FSYMDG_RS19395 and FSYMDG_RS10990) or (FSYMDG_RS04165 and FSYMDG_RS15875) or FSYMDG_RS07315.
- H2O + gly-asn-L ⇌ Glycine + L-Asparagine in the cytosol. methionyl aminopeptidase, encoded by (FSYMDG_RS19395 and FSYMDG_RS10990) or (FSYMDG_RS04165 and FSYMDG_RS15875) or FSYMDG_RS07315.
- 24 UDP-glucose + Isopentadecanoyllipoteichoic acid (n=24), linked, unsubstituted ⇌ 24 UDP + Isopentadecanoyllipoteichoic acid (n=24), linked, glucose substituted in the cytosol. isopentadecanoyl-lipoteichoic acid synthesis (n=24), linked, glucose substituted (EC 2.4.1.52), encoded by FSYMDG_RS15595.
- NAD + TTP ⇌ NADP + H+ + dTDP in the cytosol. NAD kinase (dTTP) (EC 2.7.1.23), encoded by FSYMDG_RS16060.
- 24 UDP-N-acetylglucosamine + Palmitoyllipoteichoic acid (n=24), linked, unsubstituted ⇌ 24 UDP + Palmitoyllipoteichoic acid (n=24), linked, N-acetyl-D-glucosamine in the cytosol. palmitoyl-lipoteichoic acid synthesis (n=24), linked, N-acetylglucosamine substituted (EC 2.7.8.-), encoded by FSYMDG_RS08235 and FSYMDG_RS18960.
- H2O + gly-pro-L → Glycine + L-Proline in the cytosol. methionyl aminopeptidase, encoded by (FSYMDG_RS19395 and FSYMDG_RS10990) or (FSYMDG_RS04165 and FSYMDG_RS15875) or FSYMDG_RS07315.
- O2 + 2 2-Methylbutyryl-CoA ⇌ 2 H2O + 2 Tiglyl-CoA in the cytosol. (S)-2-methylbutanoyl-CoA:oxygen 2,3-oxidoreductase (EC 1.3.99.2), encoded by FSYMDG_RS09845 or (FSYMDG_RS14340 and FSYMDG_RS01335 and FSYMDG_RS10445 and FSYMDG_RS09825 and FSYMDG_RS09840 and FSYMDG_RS16550 and FSYMDG_RS06495 and FSYMDG_RS20795 and FSYMDG_RS09995 and FSYMDG_RS14785 and FSYMDG_RS00675).
- ATP + CoA + fa4 → PPi + AMP + fa4coa in the cytosol. FACOAL150(anteiso) (EC 6.2.1.3), encoded by FSYMDG_RS09810 and FSYMDG_RS10040 and FSYMDG_RS22405 and FSYMDG_RS10150 and FSYMDG_RS01795 and FSYMDG_RS11680 and FSYMDG_RS16525 and FSYMDG_RS14220 and FSYMDG_RS14350 and FSYMDG_RS00200 and FSYMDG_RS14075 and FSYMDG_RS14815 and FSYMDG_RS14270 and FSYMDG_RS14930.
- 24 UDP-N-acetylglucosamine + Anteisopentadecanoyllipoteichoic acid (n=24), linked, unsubstituted ⇌ 24 UDP + Anteisopentadecanoyllipoteichoic acid (n=24), linked, N-acetyl-D-glucosamine in the cytosol. anteisopentadecanoyl-lipoteichoic acid synthesis (n=24), linked, N-acetylglucosamine substituted (EC 2.7.8.-), encoded by FSYMDG_RS08235 and FSYMDG_RS18960.
- ATP + H2CO3 + AIR → ADP + Phosphate + H+ + 5'-Phosphoribosyl-4-carboxy-5-aminoimidazole in the cytosol. NCAIR synthetase and NCAIR mutase, encoded by FSYMDG_RS21565.
- O2 + FMNH2 + hexanesulfonate → H2O + FMN + H+ + Sulfite + hexanal in the cytosol. FMN-dependent monooxygenase (hexanesulfonate), encoded by FSYMDG_RS16625 and FSYMDG_RS01300 and FSYMDG_RS16810.
- NADH + H+ + 14-methyl-trans-pentadec-2-enoyl-ACP → NAD + 14-methyl-pentadecanoyl-ACP in the cytosol. 14-methyl-trans-pentadec-2-enoyl-ACP:NAD+ oxidoreductase (A-specific) (EC 1.3.1.0), encoded by FSYMDG_RS08615.
- H2O + AIR ⇌ 0.5 O2 + Phosphate + H+ + Glycolaldehyde + Toxopyrimidine in the cytosol. 4-amino-5-hydroxymethyl-2-methylpyrimidine synthetase, encoded by FSYMDG_RS06460.
- NH3 + H2O2 + Glycolaldehyde → H2O + O2 + Aminoethanol in the cytosol. Ethanolamine:oxygen oxidoreductase (deaminating) (EC 1.4.3.8), no gene assigned.
- Acetyl-CoA + Carboxybiotin-carboxyl-carrier protein → Malonyl-CoA + Holo-[carboxylase] in the cytosol. Acetyl-CoA:carbon-dioxide ligase (ADP-forming) (EC 6.4.1.2), encoded by FSYMDG_RS03825 and FSYMDG_RS13705 and FSYMDG_RS11490 and FSYMDG_RS15105 and FSYMDG_RS05025.
- NADH + H+ + 10-methyl-trans-undec-2-enoyl-ACP → NAD + 10-methyl-undecanoyl-ACP in the cytosol. 10-methyl-trans-undec-2-enoyl-ACP:NAD+ oxidoreductase (A-specific) (EC 1.3.1.0), encoded by FSYMDG_RS08615.
- Malonyl-acyl-carrierprotein- + 10-methyl-undecanoyl-ACP → CO2 + ACP + 12-methyl-3-oxo-tridecanoyl-ACP in the cytosol. 10-methyl-undecanoyl-ACP:malonyl-[acyl-carrier-protein] C-acyltransferase (decarboxylating) (EC 2.3.1.0), encoded by FSYMDG_RS17600 and FSYMDG_RS09455 and FSYMDG_RS17590 and FSYMDG_RS15075 and FSYMDG_RS21365 and FSYMDG_RS15060 and FSYMDG_RS15065.
- NADPH + H+ + 12-methyl-3-oxo-tridecanoyl-ACP ⇌ NADP + 12-methyl-3-hydroxy-tridecanoyl-ACP in the cytosol. 12-methyl-3-oxo-tridecanoyl-ACP:NADP+ oxidoreductase (EC 1.1.1.0), encoded by FSYMDG_RS16685 and FSYMDG_RS13325 and FSYMDG_RS03100 and FSYMDG_RS09870 and FSYMDG_RS06940 and FSYMDG_RS08975 and FSYMDG_RS15085 and FSYMDG_RS09330 and FSYMDG_RS09965 and FSYMDG_RS08635 and FSYMDG_RS17525 and FSYMDG_RS09850 and FSYMDG_RS10035.
- NADH + H+ + 6-methyl-trans-hept-2-enoyl-ACP → NAD + 6-methyl-heptanoyl-ACP in the cytosol. 6-methyl-trans-hept-2-enoyl-ACP:NAD+ oxidoreductase (A-specific) (EC 1.3.1.0), encoded by FSYMDG_RS08615.
- Malonyl-acyl-carrierprotein- + 6-methyl-heptanoyl-ACP → CO2 + ACP + 8-methyl-3-oxo-nonanoyl-ACP in the cytosol. 6-methyl-heptanoyl-ACP:malonyl-[acyl-carrier-protein] C-acyltransferase (decarboxylating) (EC 2.3.1.0), encoded by FSYMDG_RS17600 and FSYMDG_RS09455 and FSYMDG_RS17590 and FSYMDG_RS15075 and FSYMDG_RS21365 and FSYMDG_RS15060 and FSYMDG_RS15065.
- NADPH + H+ + 8-methyl-3-oxo-nonanoyl-ACP ⇌ NADP + 8-methyl-3-hydroxy-nonanoyl-ACP in the cytosol. 8-methyl-3-oxo-nonanoyl-ACP:NADP+ oxidoreductase (EC 1.1.1.0), encoded by FSYMDG_RS16685 and FSYMDG_RS13325 and FSYMDG_RS09870 and FSYMDG_RS06940 and FSYMDG_RS09850 and FSYMDG_RS08975 and FSYMDG_RS15085 and FSYMDG_RS09330 and FSYMDG_RS09965 and FSYMDG_RS08635 and FSYMDG_RS17525 and FSYMDG_RS03100 and FSYMDG_RS10035.
- H+ + dATP + GMP ⇌ GDP + dADP in the cytosol. guanylate kinase (GMP:dATP), encoded by FSYMDG_RS16365.
- → RNA transcription in the cytosol. RNA transcription, encoded by FSYMDG_RS18165 and FSYMDG_RS08020 and FSYMDG_RS19550 and FSYMDG_RS17960 and FSYMDG_RS17730 and FSYMDG_RS22270 and FSYMDG_RS19555 and FSYMDG_RS19365 and FSYMDG_RS18110.
- 24 UDP-glucose + Anteisoheptadecanoyllipoteichoic acid (n=24), linked, unsubstituted ⇌ 24 UDP + Anteisoheptadecanoyllipoteichoic acid (n=24), linked, glucose substituted in the cytosol. anteisoheptadecanoyl-lipoteichoic acid synthesis (n=24), linked, glucose substituted (EC 2.4.1.52), encoded by FSYMDG_RS15595.
- O2 + 4 H+ + 4 Cytochrome c2+ ⇌ 2 H2O + 4 Cytochrome c3+ in the cytosol. Ferrocytochrome-c:oxygen oxidoreductase (EC 1.7.2.1, 1.9.3.1), encoded by FSYMDG_RS15740 or FSYMDG_RS15735 or (FSYMDG_RS06930 and FSYMDG_RS15695 and FSYMDG_RS01530).
- H2O + NAD + Aminoacetaldehyde → NADH + Glycine + 2 H+ in the cytosol. aldehyde dehydrogenase (aminoacetaldehyde, NAD), encoded by FSYMDG_RS17195 and FSYMDG_RS04235 and FSYMDG_RS09925 and FSYMDG_RS13365 and FSYMDG_RS09190 and FSYMDG_RS10160 and FSYMDG_RS07030.
- H2O + Ala-Leu → L-Alanine + L-Leucine in the cytosol. aminopeptidase (EC 3.4.13.18), encoded by (FSYMDG_RS19395 and FSYMDG_RS10990) or (FSYMDG_RS04165 and FSYMDG_RS15875) or FSYMDG_RS07315.
- 24 UDP-glucose + Myristoyllipoteichoic acid (n=24), linked, unsubstituted ⇌ 24 UDP + Myristoyllipoteichoic acid (n=24), linked, glucose substituted in the cytosol. myristoyl-lipoteichoic acid synthesis (n=24), linked, glucose substituted (EC 2.4.1.52), encoded by FSYMDG_RS15595.
- ATP + CoA + fa12 → PPi + AMP + fa12coa in the cytosol. FACOAL170(anteiso) (EC 6.2.1.3), encoded by FSYMDG_RS09810 and FSYMDG_RS10040 and FSYMDG_RS22405 and FSYMDG_RS10150 and FSYMDG_RS01795 and FSYMDG_RS11680 and FSYMDG_RS14220 and FSYMDG_RS14350 and FSYMDG_RS00200 and FSYMDG_RS14075 and FSYMDG_RS14815 and FSYMDG_RS14270 and FSYMDG_RS14930 and FSYMDG_RS16525.
- → Protein biosynthesis in the cytosol. Protein biosynthesis, encoded by FSYMDG_RS19420 and FSYMDG_RS18570 and FSYMDG_RS04980 and FSYMDG_RS19460 and FSYMDG_RS19375 and FSYMDG_RS16250 and FSYMDG_RS19340 and FSYMDG_RS16245 and FSYMDG_RS19380 and FSYMDG_RS07500 and FSYMDG_RS20325 and FSYMDG_RS08795 and FSYMDG_RS22185 and FSYMDG_RS01550 and FSYMDG_RS19010 and FSYMDG_RS19370 and FSYMDG_RS19500 and FSYMDG_RS15130 and FSYMDG_RS19505 and FSYMDG_RS19450 and FSYMDG_RS04465 and FSYMDG_RS18555 and FSYMDG_RS16225 and FSYMDG_RS19610 and FSYMDG_RS18205 and FSYMDG_RS13885 and FSYMDG_RS05625 and FSYMDG_RS19495 and FSYMDG_RS18050 and FSYMDG_RS22180 and FSYMDG_RS07870 and FSYMDG_RS01545 and FSYMDG_RS18985 and FSYMDG_RS19430 and FSYMDG_RS00845 and FSYMDG_RS19480 and FSYMDG_RS17925 and FSYMDG_RS18105 and FSYMDG_RS19560 and FSYMDG_RS17550 and FSYMDG_RS03830 and FSYMDG_RS19385 and FSYMDG_RS19100 and FSYMDG_RS19470 and FSYMDG_RS01540 and FSYMDG_RS19465 and FSYMDG_RS16330 and FSYMDG_RS11435 and FSYMDG_RS19360 and FSYMDG_RS19335 and FSYMDG_RS16230 and FSYMDG_RS19410 and FSYMDG_RS18575 and FSYMDG_RS18125 and FSYMDG_RS21040 and FSYMDG_RS19475 and FSYMDG_RS19525 and FSYMDG_RS19440 and FSYMDG_RS19485 and FSYMDG_RS18565 and FSYMDG_RS07495 and FSYMDG_RS19565 and FSYMDG_RS19415 and FSYMDG_RS19490 and FSYMDG_RS19510 and FSYMDG_RS19425 and FSYMDG_RS22195 and FSYMDG_RS19570 and FSYMDG_RS19455 and FSYMDG_RS19530 and FSYMDG_RS19445 and FSYMDG_RS05085 and FSYMDG_RS19435.
- 45 UDP-glucose + Prenol-45n teichoic acid ⇌ 45 UDP + Prenol-45n teichoic acid-glucose substituted in the cytosol. Poly(glycerol-phosphate) alpha-glucosyltransferase (EC 2.4.1.52), encoded by FSYMDG_RS15595.
- O2 + FMNH2 + butanesulfonate → H2O + FMN + H+ + Sulfite + Butanal in the cytosol. FMNH2-dependent monooxygenase (butanesulfonate) (EC 1.14.14.5), encoded by FSYMDG_RS16625 and FSYMDG_RS01300 and FSYMDG_RS16810.
- NADH + H+ + (2E)-Decenoyl-CoA → NAD + Decanoyl-CoA in the cytosol. acyl-CoA dehydrogenase (decanoyl-CoA), encoded by FSYMDG_RS09845.
- 24 UDP-glucose + Anteisopentadecanoyllipoteichoic acid (n=24), linked, unsubstituted ⇌ 24 UDP + Anteisopentadecanoyllipoteichoic acid (n=24), linked, glucose substituted in the cytosol. anteisopentadecanoyl-lipoteichoic acid synthesis (n=24), linked, glucose substituted (EC 2.4.1.52), encoded by FSYMDG_RS15595.
- ALCTT ⇌ 2-Oxo-3-hydroxyisovalerate in the cytosol. 2-Acetolactate methylmutase (EC 5.4.99.3), encoded by FSYMDG_RS18520.
- hexadecanoyl-acp + Malonyl-acyl-carrierprotein- → CO2 + ACP + 3-Oxooctodecanoyl-ACP in the cytosol. 3-Oxooctodecanoyl-ACP:malonyl-[acyl-carrier-protein] C-acyltransferase (decarboxylating) (EC 2.3.1.0), encoded by FSYMDG_RS17600 and FSYMDG_RS09455 and FSYMDG_RS17590 and FSYMDG_RS15075 and FSYMDG_RS21365 and FSYMDG_RS15060 and FSYMDG_RS15065.
- NADPH + H+ + 3-Oxooctodecanoyl-ACP ⇌ NADP + 3-Hydroxyoctodecanoyl-ACP in the cytosol. 3-Hydroxyoctodecanoyl-ACP:NADP+ oxidoreductase (EC 1.1.1.0), encoded by FSYMDG_RS16685 and FSYMDG_RS13325 and FSYMDG_RS09870 and FSYMDG_RS06940 and FSYMDG_RS09850 and FSYMDG_RS08975 and FSYMDG_RS15085 and FSYMDG_RS09330 and FSYMDG_RS09965 and FSYMDG_RS08635 and FSYMDG_RS17525 and FSYMDG_RS03100 and FSYMDG_RS10035.
- 24 UDP-N-acetylglucosamine + Isopentadecanoyllipoteichoic acid (n=24), linked, unsubstituted ⇌ 24 UDP + Isopentadecanoyllipoteichoic acid (n=24), linked, N-acetyl-D-glucosamine in the cytosol. isopentadecanoyl-lipoteichoic acid synthesis (n=24), linked, N-acetylglucosamine substituted (EC 2.7.8.-), encoded by FSYMDG_RS08235 and FSYMDG_RS18960.
- H2O + 5-Hydroxyisourate → CO2 + H+ + (R)-Allantoin in the cytosol. rxn04132, no gene assigned.
- D-mannose-6-phosphate ⇌ D-fructose-6-phosphate in the cytosol. D-mannose-6-phosphate aldose-ketose-isomerase (EC 5.3.1.8), encoded by FSYMDG_RS05305.
- PPi + D-fructose-6-phosphate ⇌ Phosphate + H+ + D-fructose-1,6-bisphosphate in the cytosol. diphosphate:D-fructose-6-phosphate 1-phosphotransferase (EC 2.7.1.90), encoded by FSYMDG_RS20645.
- D-glucose-6-phosphate ⇌ D-fructose-6-phosphate in the cytosol. D-glucose-6-phosphate aldose-ketose-isomerase (EC 5.3.1.9), encoded by FSYMDG_RS22010.
- 24 UDP-N-acetylglucosamine + Isoheptadecanoyllipoteichoic acid (n=24), linked, unsubstituted ⇌ 24 UDP + Isoheptadecanoyllipoteichoic acid (n=24), linked, N-acetyl-D-glucosamine in the cytosol. isoheptadecanoyl-lipoteichoic acid synthesis (n=24), linked, N-acetylglucosamine substituted (EC 2.7.8.-), encoded by FSYMDG_RS08235 and FSYMDG_RS18960.
- ATP + CoA + fa1 → PPi + AMP + fa1coa in the cytosol. FACOAL140(ISO) (EC 6.2.1.3), encoded by FSYMDG_RS09810 and FSYMDG_RS10040 and FSYMDG_RS22405 and FSYMDG_RS10150 and FSYMDG_RS01795 and FSYMDG_RS11680 and FSYMDG_RS14220 and FSYMDG_RS14350 and FSYMDG_RS00200 and FSYMDG_RS14075 and FSYMDG_RS14815 and FSYMDG_RS14270 and FSYMDG_RS14930 and FSYMDG_RS16525.
- 24 UDP-glucose + Isotetradecanoyllipoteichoic acid (n=24), linked, unsubstituted ⇌ 24 UDP + Isotetradecanoyllipoteichoic acid (n=24), linked, glucose substituted in the cytosol. isotetradecanoyl-lipoteichoic acid synthesis (n=24), linked, glucose substituted (EC 2.4.1.52), encoded by FSYMDG_RS15595.
- H2O + alpha-Methyl-D-glucoside ⇌ D-Glucose + Methanol in the cytosol. beta-glucosidase (methyl-alpha-D-glucoside) (EC 3.2.1.21), encoded by FSYMDG_RS16610.
- H2O + beta-Methylglucoside ⇌ D-Glucose + Methanol in the cytosol. beta-glucosidase (EC 3.2.1.21), encoded by FSYMDG_RS16610.
- NADH + H+ + 4-methyl-trans-pent-2-enoyl-ACP → NAD + 4-methyl-pentanoyl-ACP in the cytosol. 4-methyl-trans-pent-2-enoyl-ACP:NAD+ oxidoreductase (A-specific) (EC 1.3.1.0), encoded by FSYMDG_RS08615.
- Malonyl-acyl-carrierprotein- + 4-methyl-pentanoyl-ACP → CO2 + ACP + 6-methyl-3-oxo-heptanoyl-ACP in the cytosol. 4-methyl-pentanoyl-ACP:malonyl-[acyl-carrier-protein] C-acyltransferase (decarboxylating) (EC 2.3.1.0), encoded by FSYMDG_RS17600 and FSYMDG_RS09455 and FSYMDG_RS15075 and FSYMDG_RS17590 and FSYMDG_RS21365 and FSYMDG_RS15060 and FSYMDG_RS15065.
- NADPH + H+ + 6-methyl-3-oxo-heptanoyl-ACP ⇌ NADP + 6-methyl-3-hydroxy-heptanoyl-ACP in the cytosol. 6-methyl-3-oxo-heptanoyl-ACP:NADP+ oxidoreductase (EC 1.1.1.0), encoded by FSYMDG_RS16685 and FSYMDG_RS13325 and FSYMDG_RS09870 and FSYMDG_RS06940 and FSYMDG_RS09850 and FSYMDG_RS08975 and FSYMDG_RS15085 and FSYMDG_RS09330 and FSYMDG_RS09965 and FSYMDG_RS08635 and FSYMDG_RS17525 and FSYMDG_RS03100 and FSYMDG_RS10035.
- NADH + H+ + 12-methyl-trans-tridec-2-enoyl-ACP → NAD + 12-methyl-tridecanoyl-ACP in the cytosol. 12-methyl-trans-tridec-2-enoyl-ACP:NAD+ oxidoreductase (A-specific) (EC 1.3.1.0), encoded by FSYMDG_RS08615.
- Malonyl-acyl-carrierprotein- + 12-methyl-tridecanoyl-ACP → CO2 + ACP + 14-methyl-3-oxo-pentadecanoyl-ACP in the cytosol. 12-methyl-tridecanoyl-ACP:malonyl-[acyl-carrier-protein] C-acyltransferase (decarboxylating) (EC 2.3.1.0), encoded by FSYMDG_RS17600 and FSYMDG_RS09455 and FSYMDG_RS17590 and FSYMDG_RS15075 and FSYMDG_RS21365 and FSYMDG_RS15060 and FSYMDG_RS15065.
- NADPH + H+ + 14-methyl-3-oxo-pentadecanoyl-ACP ⇌ NADP + 14-methyl-3-hydroxy-pentadecanoyl-ACP in the cytosol. 14-methyl-3-oxo-pentadecanoyl-ACP:NADP+ oxidoreductase (EC 1.1.1.0), encoded by FSYMDG_RS16685 and FSYMDG_RS13325 and FSYMDG_RS09870 and FSYMDG_RS06940 and FSYMDG_RS09850 and FSYMDG_RS08975 and FSYMDG_RS15085 and FSYMDG_RS09330 and FSYMDG_RS09965 and FSYMDG_RS08635 and FSYMDG_RS17525 and FSYMDG_RS03100 and FSYMDG_RS10035.
- H+ + Glycerol-3-phosphate + Palmitoyl-CoA → CoA + 1-hexadecanoyl-sn-glycerol 3-phosphate in the cytosol. glycerol-3-phosphate: acyl-coa acyltransferase (16:0) (EC 2.3.1.15), encoded by FSYMDG_RS18170.
- Palmitoyl-CoA + 1-hexadecanoyl-sn-glycerol 3-phosphate → CoA + 1,2-dihexadecanoyl-sn-glycerol 3-phosphate in the cytosol. palmitoyl-1-acylglycerol-3-phosphate O-acyltransferase (EC 2.3.1.51), encoded by FSYMDG_RS12765 and FSYMDG_RS07815 and FSYMDG_RS15535 and FSYMDG_RS11615.
- ATP + CoA + fa11 → PPi + AMP + fa11coa in the cytosol. FACOAL170(ISO) (EC 6.2.1.3), encoded by FSYMDG_RS09810 and FSYMDG_RS10040 and FSYMDG_RS22405 and FSYMDG_RS10150 and FSYMDG_RS11680 and FSYMDG_RS01795 and FSYMDG_RS14220 and FSYMDG_RS14350 and FSYMDG_RS00200 and FSYMDG_RS14075 and FSYMDG_RS14815 and FSYMDG_RS14270 and FSYMDG_RS14930 and FSYMDG_RS16525.
- 24 UDP-glucose + Isohexadecanoyllipoteichoic acid (n=24), linked, unsubstituted ⇌ 24 UDP + Isohexadecanoyllipoteichoic acid (n=24), linked, glucose substituted in the cytosol. isohexadecanoyl-lipoteichoic acid synthesis (n=24), linked, glucose substituted (EC 2.4.1.52), encoded by FSYMDG_RS15595.
- 24 UDP-glucose + Isoheptadecanoyllipoteichoic acid (n=24), linked, unsubstituted ⇌ 24 UDP + Isoheptadecanoyllipoteichoic acid (n=24), linked, glucose substituted in the cytosol. isoheptadecanoyl-lipoteichoic acid synthesis (n=24), linked, glucose substituted (EC 2.4.1.52), encoded by FSYMDG_RS15595.
- 24 UDP-N-acetylglucosamine + Stearoyllipoteichoic acid (n=24), linked, unsubstituted ⇌ 24 UDP + Stearoyllipoteichoic acid (n=24), linked, N-acetyl-D-glucosamine in the cytosol. stearoyl-lipoteichoic acid synthesis (n=24), linked, N-acetylglucosamine substituted (EC 2.7.8.-), encoded by FSYMDG_RS08235 and FSYMDG_RS18960.
- ATP + CoA + fa3 → PPi + AMP + fa3coa in the cytosol. FACOAL150(ISO) (EC 6.2.1.3), encoded by FSYMDG_RS09810 and FSYMDG_RS10040 and FSYMDG_RS22405 and FSYMDG_RS10150 and FSYMDG_RS01795 and FSYMDG_RS16525 and FSYMDG_RS11680 and FSYMDG_RS14220 and FSYMDG_RS14350 and FSYMDG_RS00200 and FSYMDG_RS14075 and FSYMDG_RS14815 and FSYMDG_RS14270 and FSYMDG_RS14930.
- NAD + Dihydrolipoamide ⇌ NADH + H+ + Lipoamide in the cytosol. Dihydrolipoamide:NAD+ oxidoreductase (EC 1.8.1.4), encoded by FSYMDG_RS15880 or FSYMDG_RS05010.
- 24 UDP-N-acetylglucosamine + Isohexadecanoyllipoteichoic acid (n=24), linked, unsubstituted ⇌ 24 UDP + Isohexadecanoyllipoteichoic acid (n=24), linked, N-acetyl-D-glucosamine in the cytosol. isohexadecanoyl-lipoteichoic acid synthesis (n=24), linked, N-acetylglucosamine substituted (EC 2.7.8.-), encoded by FSYMDG_RS08235 and FSYMDG_RS18960.
- NADH + H+ + 8-methyl-trans-non-2-enoyl-ACP → NAD + 8-methyl-nonanoyl-ACP in the cytosol. 8-methyl-trans-non-2-enoyl-ACP:NAD+ oxidoreductase (A-specific) (EC 1.3.1.0), encoded by FSYMDG_RS08615.
- Malonyl-acyl-carrierprotein- + 8-methyl-nonanoyl-ACP → CO2 + ACP + 10-methyl-3-oxo-undecanoyl-ACP in the cytosol. 8-methyl-nonanoyl-ACP:malonyl-[acyl-carrier-protein] C-acyltransferase (decarboxylating) (EC 2.3.1.0), encoded by FSYMDG_RS17600 and FSYMDG_RS09455 and FSYMDG_RS17590 and FSYMDG_RS15075 and FSYMDG_RS21365 and FSYMDG_RS15060 and FSYMDG_RS15065.
- NADPH + H+ + 10-methyl-3-oxo-undecanoyl-ACP ⇌ NADP + 10-methyl-3-hydroxy-undecanoyl-ACP in the cytosol. 10-methyl-3-oxo-undecanoyl-ACP:NADP+ oxidoreductase (EC 1.1.1.0), encoded by FSYMDG_RS16685 and FSYMDG_RS13325 and FSYMDG_RS09870 and FSYMDG_RS06940 and FSYMDG_RS09850 and FSYMDG_RS08975 and FSYMDG_RS15085 and FSYMDG_RS09330 and FSYMDG_RS09965 and FSYMDG_RS08635 and FSYMDG_RS17525 and FSYMDG_RS03100 and FSYMDG_RS10035.
- Phosphate + Glycogen ⇌ Glucose-1-phosphate + glycogen(n-1) in the cytosol. 1,4-alpha-glucan-branching enzyme, encoded by FSYMDG_RS18705.
- NADH + H+ + (2E)-Dodecenoyl-CoA → NAD + Lauroyl-CoA in the cytosol. acyl-CoA dehydrogenase (dodecanoyl-CoA), encoded by FSYMDG_RS09845.
- H2O + 5-Hydroxyisourate → CO2 + H+ + Allantoin in the cytosol. rxn04133, no gene assigned.
- H2O + NG,NG-Dimethyl-L-arginine → Citrulline + (CH3)2NH in the cytosol. Nomega,Nomega'-dimethyl-L-arginine dimethylamidohydrolase (EC 3.5.3.18), encoded by FSYMDG_RS12915.
- 24 UDP-glucose + Stearoyllipoteichoic acid (n=24), linked, unsubstituted ⇌ 24 UDP + Stearoyllipoteichoic acid (n=24), linked, glucose substituted in the cytosol. stearoyl-lipoteichoic acid synthesis (n=24), linked, glucose substituted (EC 2.4.1.52), encoded by FSYMDG_RS15595.
- 24 UDP-N-acetylglucosamine + Myristoyllipoteichoic acid (n=24), linked, unsubstituted ⇌ 24 UDP + Myristoyllipoteichoic acid (n=24), linked, N-acetyl-D-glucosamine in the cytosol. myristoyl-lipoteichoic acid synthesis (n=24), linked, N-acetylglucosamine substituted (EC 2.7.8.-), encoded by FSYMDG_RS08235 and FSYMDG_RS18960.
- NADH + H+ + trans-Octodec-2-enoyl-ACP → NAD + Octodecanoyl-ACP in the cytosol. trans-Octodec-2-enoyl-ACP:NAD+ oxidoreductase (A-specific) (EC 1.3.1.0), encoded by FSYMDG_RS08615.
- O2 + 2 Isobutyryl-CoA → 2 H2O + 2 Methacrylyl-CoA in the cytosol. 2-Methylpropanoyl-CoA:oxygen 2,3-oxidoreductase (EC 1.3.99.2), encoded by FSYMDG_RS01335 and FSYMDG_RS14340 and FSYMDG_RS10445 and FSYMDG_RS09825 and FSYMDG_RS09840 and FSYMDG_RS16550 and FSYMDG_RS06495 and FSYMDG_RS20795 and FSYMDG_RS09995 and FSYMDG_RS14785 and FSYMDG_RS00675.
- 24 UDP-N-acetylglucosamine + Isotetradecanoyllipoteichoic acid (n=24), linked, unsubstituted ⇌ 24 UDP + Isotetradecanoyllipoteichoic acid (n=24), linked, N-acetyl-D-glucosamine in the cytosol. isotetradecanoyl-lipoteichoic acid synthesis (n=24), linked, N-acetylglucosamine substituted (EC 2.7.8.-), encoded by FSYMDG_RS08235 and FSYMDG_RS18960.
- 2 Phosphatidylglycerol dioctadecanoyl → Glycerol + Stearoylcardiolipin (B. subtilis) in the cytosol. stearoyl-cardiolipin synthase, no gene assigned.
- H2O + Adenosine 3-5-bisphosphate → Phosphate + AMP in the cytosol. Adenosine 3',5'-bisphosphate 3'-phosphohydrolase (EC 3.1.3.7), no gene assigned.
- O2 + 2 2-Octaprenylphenol → 2 2-Octaprenyl-6-hydroxyphenol in the cytosol. 2-octaprenylphenol hydroxylase, no gene assigned.
- NAD + 4-Hydroxy-benzylalcohol → NADH + H+ + p-Hydroxybenzaldehyde in the cytosol. 4-hydroxy-benzyl-alcohol dehydrogenase, no gene assigned.
- O2 + 2-Octaprenyl-6-methoxyphenol → H2O + 2-Octaprenyl-6-methoxy-1,4-benzoquinone in the cytosol. 2-octaprenyl-6-methoxyphenol hydroxylase, no gene assigned.
- 2-Oxoglutarate + H+ + Isochorismate → CO2 + Pyruvate + SHCHC in the cytosol. menaquinone biosynthesis protein-related (EC 2.5.1.64, 4.1.1.71, 4.1.3.-), no gene assigned.
- TPP + ALCTT ⇌ Pyruvate + 2-Hydroxyethyl-ThPP in the cytosol. 2-Acetolactate pyruvate-lyase (carboxylating) (EC 2.2.1.6), encoded by FSYMDG_RS18525 and FSYMDG_RS18530.
- 2-Oxobutyrate + 2-Hydroxyethyl-ThPP ⇌ TPP + 2-Aceto-2-hydroxybutanoate in the cytosol. (S)-2-Aceto-2-hydroxybutanoate pyruvate-lyase (carboxylating) (EC 2.2.1.6), encoded by FSYMDG_RS18525 and FSYMDG_RS18530.
- S-Adenosyl-L-methionine + Putrescine → CO2 + 5-Methylthioadenosine + Spermidine in the cytosol. Spermidine synthase, no gene assigned.
- H2O + trdox + Peptide-L-methionine ⇌ trdrd + Peptide-L-methionine (R)-S-oxide in the cytosol. peptide-methionine:thioredoxin-disulfide S-oxidoreductase (EC 1.8.4.12), encoded by FSYMDG_RS11675.
- H2O2 + trdrd → 2 H2O + trdox in the cytosol. hydrogen peroxide reductase (thioredoxin) (EC 1.11.1.-), encoded by FSYMDG_RS22310 and FSYMDG_RS20145.